Cysteine and methionine metabolism - Pseudomonas sp. LPH1
KEGG pathway pslp00270
Organism: Pseudomonas sp. LPH1 (Prokaryotes > Bacteria > other Gammaproteobacteria > Pseudomonas)
Genes are placed on KEGG's reference pathway by orthology. The organism may not use every step.
Only part of this genome's gene assignments is listed here.
Class: Metabolism > Amino acid metabolism

[Reactions]
  4-Methylthio-2-oxobutanoic acid => L-Methionine. 4-Methylthio-2-oxobutanoic acid + L-Glutamate <=> L-Methionine + 2-Oxoglutarate (R07396, EC 2.6.1.57). Catalysed by aromatic-amino-acid transaminase: BHQ29_12835.
  L-Aspartate => 4-Phospho-L-aspartate. ATP + L-Aspartate <=> ADP + 4-Phospho-L-aspartate (R00480, EC 2.7.2.4). Catalysed by aspartate kinase: BHQ29_13890.
  L-Aspartate 4-semialdehyde <=> L-Homoserine. L-Homoserine + NAD+ <=> L-Aspartate 4-semialdehyde + NADH + H+ (R01773, EC 1.1.1.3). Catalysed by homoserine dehydrogenase: BHQ29_09790.
  L-Aspartate 4-semialdehyde <=> L-Homoserine. L-Homoserine + NADP+ <=> L-Aspartate 4-semialdehyde + NADPH + H+ (R01775, EC 1.1.1.3). Catalysed by homoserine dehydrogenase: BHQ29_09790.
  O-Phospho-L-serine <=> 3-Phosphonooxypyruvate. O-Phospho-L-serine + 2-Oxoglutarate <=> 3-Phosphonooxypyruvate + L-Glutamate (R04173, EC 2.6.1.52). Catalysed by phosphoserine aminotransferase: BHQ29_12920.
